1496.2126.PATRIC.KEGGprot.bhi (csbl/cdifficile_diet_interactions): Pentose and glucuronate interconversions
Organism: an organism or community that the file does not name
8 reactions and 16 genes.
The model file names no subsystems; reactions are grouped by the subsystem or pathway that their identifiers have in BiGG, VMH, KEGG or MetaCyc, so a group may be only a fragment of its pathway.
The model names genes by KEGG entries, such as cdf:CD630_30640. These are probably homologs, not this organism's own genes.

- alpha-D-Xylose <=> D-Lyxulose in the cytosol. D-xylose aldose-ketose-isomerase (EC 5.3.1.5), encoded by cdf:CD630_30640.
- ATP + D-Lyxulose <=> ADP + H+ + D-Xylulose5-phosphate in the cytosol. Xylulokinase (EC 2.7.1.17), encoded by cdf:CD630_30650.
- L-ribulose-5-phosphate <=> D-Xylulose5-phosphate in the cytosol. L-ribulose-5-phosphate 4-epimerase (EC 5.1.3.4), encoded by cdf:CD630_22780.
- Xylitol + NAD <=> NADH + H+ + D-Lyxulose in the cytosol. 2,3-cis-polyol(DPN) dehydrogenase (C3-5) (EC 1.1.1.9), encoded by cdf:CD630_23240 or cdf:CD630_04900 or cdc:CD196_2134 or cdf:CD630_23230.
- 2-Dehydro-3-deoxy-D-xylonate <=> Glycolaldehyde + Pyruvate in the cytosol. 2-Dehydro-3-Deoxy-D-Pentonate Glycolaldehyde-Lyase (Pyruvate-Forming) (EC 4.1.2.28), encoded by cdf:CD630_30000 or lrs:PX52LOC_00995.
- UTP + Glucose-1-phosphate <=> PPi + UDP-glucose in the cytosol. GALU (EC 2.7.7.9), encoded by cdc:CD196_2556 or cdf:CD630_34880.
- D-Altronate => 2-keto-3-deoxygluconate + H2O in the cytosol. D-Altronate Hydro-Lyase (2-Dehydro-3-Deoxy-D-Gluconate-Forming) (EC 4.2.1.7), encoded by cdf:CD630_30030 or cdf:CD630_28720 or cdf:CD630_30020 or cdf:CD630_28710.
- 2,5-Dioxopentanoate + H2O + NADP <=> NADPH + 2-Oxoglutarate + 2 H+ in the cytosol. 2,5-dioxopentanoate:NADP+ 5-oxidoreductase (EC 1.2.1.26, 1.2.1.3), encoded by cdf:CD630_22060.